1118054.3 (emmamglass/ProbioticsAndWomensHealth): beta-Alanine metabolism
Organism: Brevibacillus massiliensis
9 reactions and 19 genes.
The model file names no subsystems; reactions are grouped by the subsystem or pathway that their identifiers have in BiGG, VMH, KEGG or MetaCyc, so a group may be only a fragment of its pathway.
Identifiers like anx:ACH33_09655 are KEGG genes, often of other species, which seem to stand in for this genome's matching genes.

- 3-Aminopropanal + H2O + NAD <=> NADH + 2 H+ + beta-Alanine in the cytosol. 3-aminopropanal:NAD+ oxidoreductase (EC 1.2.1.-, 1.2.1.19, 1.2.1.3), encoded by anx:ACH33_09655 or bagr:BA6348_15460 or lao:AOX59_02530 or sld:T261_0279 or cnc:CNE_BB1p05400.
- 2-Oxoglutarate + beta-Alanine <=> L-Glutamate + 3-Oxopropanoate in the cytosol. 3-Aminopropanoate:2-oxoglutarate aminotransferase (EC 2.6.1.19, 2.6.1.55), encoded by pswu:SY83_08050 or pbj:VN24_13625 or gct:GC56T3_1609.
- NAD + CoA + 3-Oxopropanoate <=> NADH + CO2 + Acetyl-CoA in the cytosol. 3-Oxopropanoate:NAD+ oxidoreductase (decarboxylating, (EC 1.2.1.18, 1.2.1.27), encoded by bagr:BA6348_14180.
- NADP + CoA + 3-Oxopropanoate <=> NADPH + CO2 + Acetyl-CoA in the cytosol. 3-Oxopropanoate:NADP+ oxidoreductase (decarboxylating, (EC 1.2.1.18), encoded by bagr:BA6348_14180.
- ATP + beta-Alanine + Pantoate => PPi + AMP + 2 H+ + PAN in the cytosol. Pantoate:Beta-Alanine Ligase (Amp-Forming) (EC 6.3.2.1), encoded by bbe:BBR47_25030.
- L-Aspartate + H+ => beta-Alanine + CO2 in the cytosol. L-Aspartate 1-Carboxy-Lyase (Beta-Alanine-Forming) (EC 4.1.1.11, 4.1.1.15), encoded by hmn:HM131_06590.
- H+ + Malonyl-CoA => CO2 + Acetyl-CoA in the cytosol. Malonyl-CoA Decarboxylase (EC 4.1.1.9), encoded by sme:SMa0151.
- 3-Hydroxypropanoyl-CoA <=> H2O + Acrylyl-CoA in the cytosol. 3-Hydroxypropionyl-CoA hydro-lyase (EC 4.2.1.116, 4.2.1.17), encoded by dex:HWD60_13890 or bagr:BA6348_06470.
- Acrylyl-CoA + FADH2 => Propionyl-CoA + FAD in the cytosol. Propanoyl-Coa:(Acceptor) 2,3-Oxidoreductase (EC 1.3.99.3), encoded by far:ABE41_020130 or boz:DBV39_08730 or fre:Franean1_4497 or bthv:CQJ30_14005 or kyr:CVV65_06275.

Genes: far:ABE41_020130, boz:DBV39_08730, fre:Franean1_4497, bthv:CQJ30_14005, kyr:CVV65_06275, anx:ACH33_09655, bagr:BA6348_15460, lao:AOX59_02530, sld:T261_0279, cnc:CNE_BB1p05400, hmn:HM131_06590, pswu:SY83_08050, pbj:VN24_13625, gct:GC56T3_1609, sme:SMa0151, dex:HWD60_13890, bagr:BA6348_06470, bagr:BA6348_14180, bbe:BBR47_25030